SRR9220065.asm1 (Gibbons-Lab/2021_microbiome_course_data): Alanine and Aspartate Metabolism
Organism: an organism or community that the file does not name
10 reactions and 20 genes.
The model file names no subsystems; reactions are grouped by the subsystem or pathway that their identifiers have in BiGG, VMH, KEGG or MetaCyc, so a group may be only a fragment of its pathway.

1. Alanine racemase, EC 5.1.1.1
   L-Alanine ⇌ D-Alanine  (cytosol)
   Genes: k141_493_156 or k141_692_28 or k141_797_249

2. D-Amino acid dehydrogenase, EC 1.4.99.1
   D-Alanine + FAD + H2O → FADH2 + Ammonium + Pyruvate  (cytosol)
   Genes: k141_692_29

3. L-alanine transaminase, EC 2.6.1.2
   2-Oxoglutarate + L-Alanine ⇌ L-Glutamate + Pyruvate  (cytosol)
   Genes: k141_476_50 or k141_733_598 or k141_733_673

4. Aspartate transaminase, EC 2.6.1.1
   2-Oxoglutarate + L-Aspartate ⇌ L-Glutamate + Oxaloacetate  (cytosol)
   Genes: k141_319_2 or k141_476_50 or k141_598_86 or k141_692_252 or k141_698_8 or k141_733_598 or k141_733_673 or k141_797_248

5. L-asparaginase, EC 3.5.1.1, 3.5.1.38, 3.5.5.4
   L-Asparagine + H2O → L-Aspartate + Ammonium  (periplasm)
   Genes: k141_493_165 or k141_733_64

6. L-asparaginase, EC 3.5.1.1, 3.5.1.38, 3.5.5.4
   L-Asparagine + H2O → L-Aspartate + Ammonium  (cytosol)
   Genes: k141_320_126 or k141_493_165 or k141_692_393 or k141_733_64

7. Asparagine synthase (glutamine-hydrolysing), EC 6.3.5.4
   L-Aspartate + ATP + L-Glutamine + H2O → AMP + L-Asparagine + L-Glutamate + H+ + Diphosphate  (cytosol)
   Genes: k141_320_126 or k141_476_112

8. Asparagine synthetase, EC 6.3.1.1, 6.3.5.4
   L-Aspartate + ATP + Ammonium → AMP + L-Asparagine + H+ + Diphosphate  (cytosol)
   Genes: k141_476_112 or k141_493_165 or k141_499_192

9. L-aspartate oxidase, EC 1.4.3.16, 1.4.3.2
   L-Aspartate + H2O + O2 → Hydrogen peroxide + Ammonium + Oxaloacetate  (cytosol)
   Genes: k141_320_14

10. L-aspartase, EC 4.3.1.1
   L-Aspartate → Fumarate + Ammonium  (cytosol)
   Genes: k141_797_149